One subsystem of output_orthofinder_from_IAI1 (PaulineGHG/aucomana), a genome-scale metabolic model of an organism or community that the file does not name: 3 reactions and 2 genes.

reaction | equation | compartment | EC | gene rule | PMID
dethiobiotin synthetase | (7R,8S)-diaminononanoate + CO2 + ATP → dethiobiotin + phosphate + ADP + 3 H+ | cytosol | - | EcHS_A0832 | -
biotin synthase | S-adenosyl-L-methionine + a sulfurated + dethiobiotin + 2 a reduced [2Fe-2S] ferredoxin + H+ → an unsulfurated + 4,5-secobiotin + 5'-deoxyadenosine + L-methionine + 2 an oxidized [2Fe-2S] ferredoxin | cytosol | - | EcHS_A0828 | -
biotin synthase | S-adenosyl-L-methionine + 4,5-secobiotin → biotin + 5'-deoxyadenosine + L-methionine + H+ | cytosol | - | EcHS_A0828 | -

Subsystem: biotin biosynthesis from 8-amino-7-oxononanoate II